One subsystem of tscotoductus (SophiaSantos/DesignOptimizationMicrobialCommunities), a genome-scale metabolic model of an organism or community that the file does not name: 3 reactions.
The model file names no subsystems; reactions are grouped by the subsystem or pathway that their identifiers have in BiGG, VMH, KEGG or MetaCyc, so a group may be only a fragment of its pathway.

1. L-Glutamate <=> D-Glutamate
   L-Glutamate <-> D-Glutamate  (cytoplasmic)

2. ATP + UDP-N-acetylmuramoyl-L-alanine + D-Glutamate => ADP + Orthophosphate + UDP-N-acetylmuramoyl-L-alanyl-D-glutamate
   D-Glutamate + ATP + UDP-N-acetylmuramoyl-L-alanine -> UDP-N-acetylmuramoyl-L-alanyl-D-glutamate + ADP + Orthophosphate  (cytoplasmic)

3. ATP + UDP-N-acetylmuramate + L-Alanine => ADP + Orthophosphate + UDP-N-acetylmuramoyl-L-alanine
   L-Alanine + ATP + UDP-N-acetylmuramate -> ADP + Orthophosphate + UDP-N-acetylmuramoyl-L-alanine  (cytoplasmic)

Subsystem: D-Glutamine and D-glutamate metabolism